bin_084 (David-Lee86/min-com-choc): L-homoserine biosynthesis
Organism: an organism or community that the file does not name
3 reactions and 2 genes.

- L-aspartate 4-semialdehyde + phosphate + NADP+ <-> L-aspartyl-4-phosphate + NADPH + H+ in the cytosol. L-Aspartate-4-semialdehyde:NADP+ oxidoreductase (phosphorylating), no gene assigned.
- L-aspartate + ATP -> L-aspartyl-4-phosphate + ADP in the cytosol. ATP:L-aspartate 4-phosphotransferase, encoded by (bin_084_contig2_278940_279425_+) or (bin_084_contig2_279433_281403_+).
- L-aspartate 4-semialdehyde + NAD(P)H + H+ -> L-homoserine + NAD(P)+ in the cytosol. L-Homoserine:NAD+ oxidoreductase, encoded by (bin_084_contig2_278940_279425_+) or (bin_084_contig2_279433_281403_+).

Genes: bin_084_contig2_278940_279425_+, bin_084_contig2_279433_281403_+